1806053.29 (emmamglass/Bacterial_Pathogens_GENRE_Database): Reactions with no subsystem
Organism: Corynebacterium diphtheriae bv. mitis
115 reactions and 109 genes.
The model names genes by KEGG entries, such as pecq:AD017_30410. These are probably homologs, not this organism's own genes.

reaction | equation | compartment | EC | gene rule | PMID
Acylphosphatase | 1,3-Bisphospho-D-glycerate + H2O => 3-Phosphoglycerate + Phosphate + H+ | cytosol | 3.6.1.7 | pecq:AD017_30410 or cde:CDHC02_1427 | -
Citrate Oxaloacetate-Lyase (Forming Acetate From The Pro-S Carboxymethyl Group Of Citrate) | Citrate <=> Oxaloacetate + Acetate | cytosol | 4.1.3.6 | cdh:CDB402_0730 | -
O3-Acetyl-L-serine acetate-lyase (adding hydrogen sulfide) | H2S2O3 + O-Acetyl-L-serine + trdrd <=> Sulfite + Acetate + H+ + L-Cysteine + trdox | cytosol | 2.5.1.47, 2.5.1.49 | cdh:CDB402_0542 or cdp:CD241_1798 | -
Hydrogen Sulfide Nadp Oxidoreductase | 3 H2O + NADP + H2S <=> NADPH + 5 H+ + Sulfite | cytosol | - | bmyc:DJ92_1849 | -
Protein synthesis (B. subtilis) | 0.4928 L-Glutamate + 0.7723 Glycine + 0.5051 L-Alanine + 0.6114 L-Lysine + 0.2801 L-Aspartate + 0.3653 L-Arginine + 0.4928 L-Glutamine + 0.4091 L-Serine + 0.2145 L-Methionine + 0.1028 L-Tryptophan + 0.3329 L-Phenylalanine + 0.2097 L-Tyrosine + 0.1073 L-Cysteine + 0.6555 L-Leucine + 0.1546 L-Histidine + 0.3041 L-Proline + 0.2801 L-Asparagine + 0.5807 L-Valine + 0.3526 L-Threonine + 0.5107 L-Isoleucine <=> Protein | cytosol | - | - | -
rxn05787 | Protein <=> L-Glutamyl-tRNA-Glu | cytosol | - | - | -
L Glutamate Trna Glu Ligase Amp Forming | 33 ATP + 26 L-Glutamate + 12 tRNA-Glu <=> 22 PPi + 43 AMP + 39 H+ + 6 L-Glutamyl-tRNA-Glu | cytosol | - | - | -
Protein biosynthesis | 0.5 L-Alanine + 0.25 L-Arginine + 0.5 L-Asparagine + 0.5 L-Aspartate + 0.05 L-Cysteine + 0.25 L-Glutamine + 0.5 L-Glutamate + 0.5 Glycine + 0.05 L-Histidine + 0.5 L-Isoleucine + 0.5 L-Leucine + 0.5 L-Lysine + 0.25 L-Methionine + 0.5 L-Phenylalanine + 0.25 L-Proline + 0.5 L-Serine + 0.5 L-Threonine + 0.05 L-Tryptophan + 0.25 L-Tyrosine + 0.5 L-Valine + H2O + 20 ATP => Protein biosynthesis + 20 ADP + 20 Phosphate | cytosol | - | - | -
Biomass Reaction | 0.4 Protein biosynthesis + 0.15 RNA transcription + 0.05 DNA replication + 0.05 Lipid + 0.2 Cell Wall polymer + 0.2 Cofactor Pool + 20 H2O + 20 ATP => Biomass + 20 ADP + 20 Phosphate | cytosol | - | - | -
biotin synthase (ala-L producing) | L-Cysteine + Dethiobiotin => L-Alanine + 2 H+ + BIOT | cytosol | - | - | -
N-Acetylmuramoyl-Ala amidohydrolase | N-Acetylmuramoyl-Ala + H2O <=> N-Acetyl-D-muramoate + L-Alanine | cytosol | 3.5.1.28 | cdh:CDB402_2232 or ain:Acin_1215 or micg:GJV80_20440 or lcu:PL11_004855 | -
Cofactor Pool | 0.005 BIOT + 0.005 PAN + 0.005 Pyridoxol + 0.005 Folate + 0.005 Nicotinamide + 0.005 ABEE + 0.005 Riboflavin + 0.005 Thiamin + 0.005 Co2+ + 0.005 Mn2+ + 0.005 Mg + 0.005 Na+ + 0.005 Ca2+ + 0.005 Fe2+ + 0.005 K+ + 0.005 Cl- + 0.005 Acetyl-CoA + 0.0005 CoA + 0.0005 FAD + 0.005 NAD + 0.005 NADH + 0.005 NADP + 0.005 NADPH + 0.005 ATP + 0.005 ADP + 0.5 Phosphate + 0.005 PPi + 0.005 GTP + 0.005 GDP => Cofactor Pool | cytosol | - | - | -
Plastoquinol:oxidized-plastocyanin oxidoreductase | Plastoquinol-9 + 2 Oxidized plastocyanin <=> Plastoquinone A + 2 Reduced plastocyanin + 2 H+ | cytosol | 1.10.9.1 | bfa:Bfae_09350 or nsr:NS506_02730 | -
Plastoquinol:oxidized-plastocyanin oxidoreductase | Plastoquinol-1 + 2 Oxidized plastocyanin <=> Plastoquinone-1 + 2 H+ + 2 Reduced plastocyanin | cytosol | 1.10.9.1 | bfa:Bfae_09350 or nsr:NS506_02730 | -
3'(2'),5'-BISPHOSPHATE-NUCLEOTIDASE-RXN | Adenosine 3-5-bisphosphate + H2O => Phosphate + AMP | cytosol | 3.1.3.7 | cdip:ERS451417_01500 or cdr:CDHC03_1396 or cde:CDHC02_0740 or dal:Dalk_2742 | -
(Deoxyribonucleotide)n:5'-phospho-(deoxyribonucleotide)m ligase (AMP-forming, NMN-forming) | DNA 5'-phosphate + NAD <=> Nicotinamide ribonucleotide + DNA + AMP | cytosol | 6.5.1.2 | cdz:CD31A_1086 or rum:CK1_05510 | -
(Deoxyribonucleotide)n:5'-phospho-(deoxyribonucleotide)m ligase (AMP-forming) | DNA 5'-phosphate + ATP <=> PPi + AMP + DNA | cytosol | 6.5.1.1 | mgos:DIU38_006105 or ppz:H045_08195 | -
Methanol Hydrogen Peroxide Oxidoreductase | H2O2 + Methanol => Formaldehyde + 2 H2O | cytosol | 1.11.1.21, 1.11.1.6, 1.11.1.7 | rsa:RSal33209_0845 or cdd:CDCE8392_0235 | -
Dihydrolipoamide Dehydrogenase | Dihydrolipoamide + NAD <=> Lipoamide + NADH + H+ | cytosol | 1.8.1.4 | tpe:Tpen_1824 or cdp:CD241_0307 or ehr:EHR_12850 or cthm:CFE_2278 | -
PYRUVATEDECARB-RXN | Pyruvate + H+ + Lipoamide => S-Acetyldihydrolipoamide + CO2 | cytosol | 1.2.4.1 | cdi:DIP1687 | -
dTDPglucose 4-epimerase | dTDPglucose <=> dTDP-galactose | cytosol | 5.1.3.2 | halc:EY643_06555 or cde:CDHC02_1315 | -
R05617_c | 14 Farnesylfarnesylgeraniol + 37 1-4-Dihydroxy-2-naphthoate <=> 27 CO2 + 14 PPi + 135 H+ + 47 2dmmq7 | cytosol | - | cdd:CDCE8392_0370 | -
L-lysine:[tRNA(Ile2)]-cytidine34 ligase (AMP-forming) | [tRNA(Ile2)]-cytidine34 + L-Lysine + ATP <=> [tRNA(Ile2)]-lysidine34 + H2O + PPi + AMP | cytosol | 6.3.4.19 | cdip:ERS451417_02020 | -
ATP:adenylylsulfate 3'-phosphotransferase | Adenylylselenate + ATP <=> 3'-Phosphoadenylylselenate + ADP + H+ | cytosol | 2.7.1.25 | rpe:RPE_1761 or rpc:RPC_4017 or cad:Curi_c25190 or gak:X907_0578 or bsym:CIT39_26695 or bbt:BBta_6984 | -
Starch Synthase | ADPglucose <=> ADP + Amylose | cytosol | 2.4.1.21 | has:Halsa_0780 or cda:CDHC04_0905 | -
1,4-alpha-glucan branching enzyme / starch branching enzyme class II (SBE2-1) | 2 Amylose <=> Starch | cytosol | 2.4.1.18 | cde:CDHC02_0973 | -
[matodextrin has been excluded, C unbalanced]beta-amylase (BMY1) / 1,4-alpha-D-glucan maltohydrolase | H2O + Starch <=> Maltose | cytosol | 3.2.1.2 | cfi:Celf_3354 or cdb:CDBH8_0485 | -
Alpha-Amylase, Amy3, Putative / 1,4-Alpha-D-Glucan Glucanohydrolase, Putative | Starch <=> Dextrin | cytosol | 3.2.1.1 | cdb:CDBH8_0485 | -
ADP Glucose Pyrophosphorylase | 50 ATP + 50 Glucose-1-phosphate <=> 50 ADP + 50 PPi + Starch | cytosol | 2.7.7.27 | - | -
Pled | 2 GTP <=> cdiGMP + 2 PPi + 2 H+ | cytosol | 2.7.7.65 | scl:sce1764 or dei:C4375_17490 or metm:MSMTP_1866 or pcay:FRD00_14370 or paco:AACT_2886 or rhl:LPU83_1686 or scl:sce8626 | -
Geranylgeranyl Reductase | Geranylgeranyl diphosphate + NADPH + 5 H+ <=> NADP + Phytyl diphosphate | cytosol | - | rom:EI983_05580 | -
Cyanoglycoside glucohydrolase | Cyanoglycoside + H2O <=> Cyanohydrin + D-Glucose | cytosol | 3.2.1.21 | lxy:O159_27230 or mfol:DXT68_14260 | -
CTP: 2-C-Methyl-D-erythritol 4-phosphate cytidylyltransferase | 4--cytidine5-diphospho-2-C-methyl-D-erythritol + PPi => 2-C-methyl-D-erythritol4-phosphate + ADP + CTP | cytosol | 2.7.7.60 | cds:CDC7B_1922 | -
CTP,CTP,ATP:tRNA cytidylyl,cytidylyl,adenylyltransferase | tRNA precursor + ATP + 2 CTP <=> tRNA with a 3' CCA end + 3 PPi | cytosol | 2.7.7.72 | chu:CHU_2535 | -
ATP:tRNA adenylyltransferase | tRNA with a 3' CC + ATP <=> PPi + H+ + tRNA with a 3' CCA end | cytosol | 2.7.7.72 | chu:CHU_2535 | -
CTP:tRNA cytidylyltransferase | CTP + tRNA precursor <=> tRNA with a 3' cytidine + PPi | cytosol | 2.7.7.72 | chu:CHU_2535 | -
CTP:tRNA cytidylyltransferase | CTP + tRNA with a 3' cytidine <=> tRNA with a 3' CC + PPi + H+ | cytosol | 2.7.7.72 | chu:CHU_2535 | -
CDP-diacylglycerol synthetase (n-C14:0) | 1,2-ditetradecanoyl-sn-glycerol 3-phosphate + CTP <=> CDP-1,2-ditetradecanoylglycerol + PPi + H+ | cytosol | 2.7.7.41 | - | -
Phosphatidylglycerol synthase (n-C14:0) | Glycerol-3-phosphate + CDP-1,2-ditetradecanoylglycerol <=> CMP + Phosphatidylglycerophosphate ditetradecanoyl | cytosol | 2.7.8.5 | - | -
Lipid composition | 0.005 Phosphatidylglycerophosphate ditetradecanoyl + 0.005 Diglucosyl-1,2 dimyristoylglycerol + 0.005 Phosphatidylglycerophosphate dihexadecanoyl + 0.005 Phosphatidylglycerol dioctadecanoyl + 0.005 Diglucosyl-1,2 dipalmitoylglycerol + 0.005 Monoglucosyl-1,2 dipalmitoylglycerol + 0.005 Monoglucosyl-1,2 dimyristoylglycerol => Lipid | cytosol | - | - | -
RNA transcription | 0.5 CTP + 0.5 UTP + 2 ATP + 0.5 GTP + H2O => RNA transcription + 2 ADP + 2 Phosphate + PPi | cytosol | - | - | -
rxn03282 | 5beta-Cholestane-3alpha,7alpha,26-triol + NAD <=> 3alpha,7alpha-Dihydroxy-5beta-cholestan-26-al + NADH + H+ | cytosol | 1.1.1.1 | bmyo:BG05_2495 | -
Nicotinate Nucleotide Pyrophosphate Phosphoribosyltransferase Carboxylating | 3 Quinolinate + H+ + 5 PRPP => 13 CO + 6 PPi + 3 Nicotinate ribonucleotide | cytosol | - | cdh:CDB402_2106 | -
Dolichyl-Diphosphooligosaccharide:Protein-L-Asparagine Oligopolysaccharidotransferase | Protein asparagine + Oligosaccharide-PP-Dol <=> Glycoprotein with the oligosaccharide chain attached by N-glycosyl linkage to protein L-asparagine + Dolichyl diphosphate | cytosol | 2.4.1.119, 2.4.99.18 | nga:Ngar_c06000 or taa:NMY3_00408 | -
2-dehydro-L-idonate:NADP+ 5-oxidoreductase | 2-Dehydro-D-galactonate + NADP <=> 2,5-diketo-D-gluconate + NADPH + H+ | cytosol | 1.1.1.274 | cde:CDHC02_0726 | -
[enzyme]-S-sulfanylcysteine:tRNA-uridine sulfurtransferase(ATP-hydrolysing) | tRNA uridine + C15812 + ATP <=> C15811 + tRNA containing s2U + PPi + AMP | cytosol | 2.8.1.4 | cdb:CDBH8_1052 | -
tRNA uridine 5-carboxymethylaminomethyl modification | 5-Formyltetrahydrofolate + tRNA containing s2U + Glycine + AH2 <=> tRNA containing cnm5s2U + H2O + Tetrahydrofolate + A | cytosol | - | tav:G4V39_07830 or rbi:RB2501_13549 or nco:AAW31_01730 | -
Butanoyl Coa Acceptor 2 3 Oxidoreductase | Butyryl-CoA + A <=> Crotonyl-CoA + AH2 | cytosol | 1.3.8.1 | fnu:FN1424 | -
15-cis-phytoene:acceptor oxidoreductase (neurosporene-forming) | 15-cis-Phytoene + 3 A <=> Neurosporene + 3 AH2 | cytosol | 1.3.99.28 | aau:AAur_0318 | -
Zeta Carotene Hydrogen Donor Oxygen Oxidoreductase | Neurosporene + H2 => zeta-Carotene | cytosol | - | aau:AAur_0318 | -
4-(phosphonooxy)threonine:NAD oxidoreductase | NAD + 4-(Phosphonooxy)-threonine => NADH + CO2 + 3-Amino-2-oxopropyl phosphate | cytosol | 1.1.1.262 | rhj:HZY79_12550 | -
Malate Oxidase | O2 + L-Malate => H2O2 + Oxaloacetate | cytosol | 1.1.3.3 | cdd:CDCE8392_1411 | -
NADH:(quinone-acceptor) oxidoreductase | Vitamin K + NADH + H+ <=> Reduced Vitamin K + NAD | cytosol | 1.6.5.2 | emg:BBD33_11400 | -
Monocarboxylic acid amide amidohydrolase | Monocarboxylic acid amide + H2O <=> NH3 + Carboxylic acid | cytosol | 3.5.1.4 | lagg:B0E33_10030 or vei:Veis_0353 or cmd:B841_12100 | -
(5-L-Glutamyl)-Peptide:Se-Methylselenocysteine 5-Glutamyltransferase | Se-Methylselenocysteine + (5-L-Glutamyl)-peptide <=> 5-L-Glutamyl-Se-methylselenocysteine + Peptide | cytosol | 2.3.2.2 | hpaz:K756_11830 | -
gamma-glutamyltranspeptidase family protein | Leukotriene C4 + H2O <=> LTD4 + 2-Aminoglutaric acid | cytosol | 2.3.2.2 | hpaz:K756_11830 | -
Gamma Glutamyl Beta Aminopropiononitrile Amidohydrolase | 2-Aminoglutaric acid + H+ + L-3-Cyanoalanine => gamma-Glutamyl-3-aminopropiononitrile + H2O + CO2 | cytosol | - | hpaz:K756_11830 | -
(S)-2-Acetolactate pyruvate-lyase (carboxylating) | 2-Hydroxyethyl-ThPP + Pyruvate <=> TPP + (2S)-2-hydroxy-2-methyl-3-oxobutanoate | cytosol | 2.2.1.6 | cdi:DIP1098 or cdi:DIP1099 | -
(S)-2-Aceto-2-hydroxybutanoate pyruvate-lyase (carboxylating) | 2-Oxobutyrate + 2-Hydroxyethyl-ThPP <=> TPP + 2-Aceto-2-hydroxybutanoate | cytosol | 2.2.1.6 | cdi:DIP1098 or cdi:DIP1099 | -
2-Acetolactate pyruvate-lyase (carboxylating) | Pyruvate + 2-Hydroxyethyl-ThPP <=> TPP + ALCTT | cytosol | 2.2.1.6 | cdi:DIP1098 or cdi:DIP1099 | -
Udp Glucose Nad 6 Oxidoreductase | H2O + NAD + UDP-glucose => UDPglucuronate + NADH + 4 H+ | cytosol | - | cdr:CDHC03_2034 | -
Acyl-CoA:methylmalonyl-CoA C-acyltransferase (decarboxylating, oxoacyl- and enoyl-reducing) | NADPH + 4 H+ + L-methylmalonyl-CoA + Acyl-CoA <=> Multi-methyl-branched acyl-CoA + H2O + NADP + CoA + CO2 | cytosol | 2.3.1.111 | mshg:MSG_01621 | -
Aconitate Hydratase, Glyoxysome | Citrate <=> Isocitrate | cytosol | 4.2.1.3 | cdp:CD241_1214 | -
(FeFe)-hydrogenase | 2 H+ + 2 Reducedferredoxin <=> 2 Oxidizedferredoxin + H2 | cytosol | 1.12.7.2, 1.12.99.- | ere:EUBREC_2390 | -
Atp:L-Selenomethione S-Adenosyltransferase | Selenomethionine + H2O + ATP <=> Se-Adenosylselenomethionine + Phosphate + PPi + H+ | cytosol | 2.5.1.6 | cdi:DIP1325 | -
L-serine:tRNASec ligase (AMP-forming) | tRNA(Sec) + ATP + L-Serine <=> L-Seryl-tRNA(Sec) + 2 ADP + PPi + AMP | cytosol | 6.1.1.11 | cdp:CD241_2130 | -
Os03g0599800 protein | UDP-L-arabinofuranose <=> UDP-L-arabinose | cytosol | 5.4.99.30 | cdp:CD241_2092 | -
ATP:N-acetyl-D-glucosamine 1-phosphotransferase | ATP + N-Acetyl-beta-D-glucosamine <=> 2-acetamido-2-deoxy-1-O-phosphonato-alpha-D-glucopyranose + ADP + H+ | cytosol | 2.7.1.162 | mro:MROS_1678 | -
Dolichyl-phosphate-D-mannose:protein O-D-mannosyltransferase | Protein serine + Dolichyl phosphate D-mannose <=> O-D-Mannosylprotein + H+ + Dolichyl phosphate | cytosol | 2.4.1.109 | cdi:DIP0868 | -
Purine-Nucleoside:Phosphate Ribosyltransferase | Purine + Ribose 1-phosphate => Nebularine + Phosphate | cytosol | 2.4.2.1 | cdh:CDB402_0187 | -
Se-Adenosylselenohomocysteine hydrolase | Se-Adenosylselenohomocysteine + H2O <=> Selenohomocysteine + Adenosine | cytosol | 3.3.1.1 | cdi:DIP0692 | -
Histidinol dehydrogenase | H2O + 2 NAD + L-Histidinol <=> 2 NADH + 3 H+ + L-Histidine | cytosol | 1.1.1.23 | cde:CDHC02_1453 | -
acyl-ACP:1-acyl-sn-glycerol-3-phosphate 2-O-acyltransferase | 1-Acyl-sn-glycerol 3-phosphate + Acyl-[acyl-carrier protein] <=> 1,2-diacyl-sn-glycerol 3-phosphate + ACP | cytosol | 2.3.1.51 | cdi:DIP1618 or cap:CLDAP_24570 | -
glycoprotein-phosphatidylinositol phosphatidohydrolase | H2O <=> 1,2-diacyl-sn-glycerol 3-phosphate | cytosol | 3.1.4.50 | - | -
glycerol-3-phosphate acyltransferase (C14:0) | Glycerol-3-phosphate + Myristoyl-ACP <=> 1-tetradecanoyl-sn-glycerol 3-phosphate + ACP | cytosol | 2.3.1.15 | - | -
1-tetradecanoyl-sn-glycerol 3-phosphate O-acyltransferase (n-C14:0) | 1-tetradecanoyl-sn-glycerol 3-phosphate + H+ + Myristoyl-ACP <=> 1,2-ditetradecanoyl-sn-glycerol 3-phosphate + ACP | cytosol | 2.3.1.51 | - | -
Butyryl [Acyl Carrier Protein] Malonyl [Acyl Carrier Protein] C Acyltransferase Decarboxylating | 18 H+ + 15 Butyryl-ACP + 4 Malonyl-acyl-carrierprotein- <=> 4 CO2 + 4 3-Oxohexanoyl-[acp] + 15 ACP | cytosol | - | - | -
diacylglycerol kinase (n-C14:0) | ATP + 1,2-Diacyl-sn-glycerol ditetradecanoyl <=> ADP + 1,2-ditetradecanoyl-sn-glycerol 3-phosphate | cytosol | 2.7.1.107 | - | -
tRNA-guanine:queuine tRNA-ribosyltransferase | Base Q + tRNA guanine <=> tRNA queuine + Guanine | cytosol | 2.4.2.29 | cdh:CDB402_0167 | -
Glucose 6-Phosphate Dehydrogenase (G6P-A) | NADP + 6-O-phosphonato-alpha-D-glucopyranose <=> NADPH + H+ + 6-phospho-D-glucono-1-5-lactone | cytosol | 1.1.1.49 | cdi:DIP1304 | -
diphosphate:D-fructose-6-phosphate 1-phosphotransferase | PPi + D-fructose-6-phosphate => ADP + Phosphate + D-fructose-1,6-bisphosphate | cytosol | 2.7.1.90 | cdi:DIP1088 | -
rxn04053 | 2 H2O + 2 ATP + 2 L-Glutamine + Cobyrinate <=> 2 L-Glutamate + Cob(II)yrinate diamide | cytosol | 6.3.1.- | - | -
CDP diacylglycerol inositon 3-phosphatidyltransferase | CDP-1,2-dihexadecanoylglycerol + L-Inositol <=> CMP + H+ + 1-Phosphatidyl-myo-inositol | cytosol | - | - | -
phospholipase C | H2O + 1-Phosphatidyl-myo-inositol <=> H+ + Inositol 1-phosphate + 1,2-Diacyl-sn-glycerol dihexadecanoyl | cytosol | - | - | -
palmitoyl-UDP-glucosyltransferase (monoglucosyl) | 1,2-Diacyl-sn-glycerol dihexadecanoyl + UDP-glucose <=> UDP + Monoglucosyl-1,2 dipalmitoylglycerol | cytosol | - | - | -
palmitoyl-UDP-glucosyltransferase (diglucosyl) | Monoglucosyl-1,2 dipalmitoylglycerol + UDP-glucose <=> Diglucosyl-1,2 dipalmitoylglycerol + UDP | cytosol | - | - | -
L-alanyl-gamma-D-glutamyl-meso-diaminopimelate hydrolase | L-alanine-D-glutamate-meso-2,6-diaminoheptanedioate + H2O <=> L-alanine-D-glutamate + meso-2,6-Diaminopimelate | cytosol | - | - | -
Phosphatidylglycerol synthase (n-C16:0) | Glycerol-3-phosphate + CDP-1,2-dihexadecanoylglycerol <=> Phosphatidylglycerophosphate dihexadecanoyl + CMP | cytosol | 2.7.8.5 | - | -
myristoyl-UDP-glucosyltransferase (monoglucosyl) | 1,2-Diacyl-sn-glycerol ditetradecanoyl + UDP-glucose <=> Monoglucosyl-1,2 dimyristoylglycerol + UDP | cytosol | - | - | -
myristoyl-UDP-glucosyltransferase (diglucosyl) | UDP-glucose + Monoglucosyl-1,2 dimyristoylglycerol <=> UDP + Diglucosyl-1,2 dimyristoylglycerol | cytosol | - | - | -
rxn43310_c | H2O2 => O2 + 2 GSH | cytosol | 1.8.3.3 | - | -
2-(S-Glutathionyl)acetyl chloride:glutathione R-transferase | GSH + 2-(S-Glutathionyl)acetyl chloride <=> 2-(S-Glutathionyl)acetyl glutathione | cytosol | 2.5.1.18 | - | -
acyl-CoA:malonyl-CoA C-acyltransferase (decarboxylating, oxoacyl- | Dihydromonacolin L => 11 NADPH + S-Adenosyl-L-methionine + Acetyl-CoA + 10 H+ + 8 Malonyl-CoA | cytosol | 2.3.1.161 | - | -
S-adenosyl-L-methionine:rRNA (guanine-N2-)-methyltransferase | rRNA + S-Adenosyl-L-methionine <=> rRNA containing N2-methylguanine + S-Adenosyl-homocysteine | cytosol | 2.1.1.171, 2.1.1.172, 2.1.1.173 | cdp:CD241_1049 or lxy:O159_26620 or fia:NA23_08250 | -
S-Adenosyl-L-methionine:tRNA (guanine-N1-)-methyltransferase | tRNA guanine + S-Adenosyl-L-methionine <=> tRNA containing N1-methylguanine + S-Adenosyl-homocysteine + H+ | cytosol | - | cdz:CD31A_1537 or cfk:CFRA_07540 | -
precorrin-6Y C5,15-methyltransferase (decarboxylating) | Cobalt-precorrin 6B + 2 S-Adenosyl-L-methionine <=> Cobalt-precorrin 8 + CO2 + 2 S-Adenosyl-homocysteine + H+ | cytosol | 2.1.1.132 | vrm:44547418_01214 | -
S-adenosyl-L-methionine:rRNA (guanine-N1-)-methyltransferase | S-Adenosyl-L-methionine + rRNA <=> rRNA containing N1-methylguanine + S-Adenosyl-homocysteine | cytosol | 2.1.1.187, 2.1.1.188, 2.1.1.51 | cdh:CDB402_0864 | -
Octanoyl [Acp] Sulfur Sulfurtransferase | 2 S + S-Adenosyl-L-methionine + Octanoyl-ACP <=> L-Methionine + H+ + 5'-Deoxyadenosine + Lipoyl-ACP | cytosol | - | cdz:CD31A_1655 | -
Protein N6 Octanoyl Lysine Sulfur Sulfurtransferase | S-Adenosyl-L-methionine + 2 S + Protein N6-(octanoyl)lysine <=> L-Methionine + H+ + 5'-Deoxyadenosine + Protein N6-(lipoyl)lysine | cytosol | - | cdz:CD31A_1655 | -
acetyl-CoA:phosphinothricin N-acetyltransferase | L-2-Amino-4-(hydroxymethylphosphinyl)butanoate + Acetyl-CoA <=> N-Acetylphinothricin + CoA + H+ | cytosol | 2.3.1.183 | sgs:AVL59_43885 | -
Acetyl-Coa Carboxylase (Biotin-Dependent) | Carboxybiotin-carboxyl-carrier protein + Acetyl-CoA <=> Holo-[carboxylase] + Malonyl-CoA | cytosol | 6.4.1.2 | lfr:LC40_0226 | -
biotin carboxylase | ATP + H2CO3 + Holo-[carboxylase] <=> ADP + Phosphate + H+ + Carboxybiotin-carboxyl-carrier protein | cytosol | 6.3.4.14 | cdr:CDHC03_0574 | -
UDP-N-acetylmuramate:L-alanyl-gamma-D-glutamyl-meso-diaminopimelate ligase | ATP + UDP-MurNAc + L-alanine-D-glutamate-meso-2,6-diaminoheptanedioate <=> ADP + Phosphate + H+ + UDP-N-acetylmuramoyl-L-alanyl-D-gamma-glutamyl-meso-2-6-diaminopimelate | cytosol | - | - | -
Peptidoglycan synthesis | Undecaprenyl-diphospho-N-acetylmuramoyl-(N-acetylglucosamine)-L-alanyl-gamma-D-glutamyl-L-lysyl-D-alanyl-D-alanine + Undecaprenyl-diphospho-N-acetylmuramoyl--N-acetylglucosamine-L-ala-D-glu-meso-2-6-diaminopimeloyl-D-ala-D-ala + 4 ATP + H2O => generic peptidoglycan (mass) + Bactoprenyl diphosphate + 0.5 D-Alanine + 4 ADP + 4 Phosphate | cytosol | - | - | -
Gram positive cell wall biosynthesis | 0.05 Teichoic acid + 1.5 generic peptidoglycan (mass) => Cell Wall polymer | cytosol | - | - | -
DNA replication | dATP + 0.5 dCTP + TTP + 0.5 dGTP + 4 ATP + H2O => DNA replication + 4 ADP + 4 Phosphate + PPi | cytosol | - | - | -
Teichoic acid biosynthesis | N-Acetyl-beta-D-mannosaminyl-1,4-N-acetyl-D- glucosaminyldiphosphoundecaprenol + CDPglycerol => CMP + Teichoic acid | cytosol | - | - | -
protoporphyrinogen oxidase (anaerobic) | 3 Fumarate + ProtoporphyrinogenIX <=> 3 Succinate + Protoporphyrin | cytosol | 1.3.3.4 | - | -
Ferrochelatase, mitochondrial | Protoporphyrin <=> Heme | cytosol | - | - | -
L-Arginine,NADPH:oxygen oxidoreductase (nitric-oxide-forming) | NADPH + 3 O2 + 2 L-Arginine => 2 H2O + NADP + H+ + 2 Citrulline + 2 NO | cytosol | 1.14.13.39 | - | -
Nitrite:(acceptor) oxidoreductase | Nitrite + 2 Cytochrome c3+ + H2O <=> 2 Cytochrome c2+ + Nitrate + 3 H+ | cytosol | 1.7.99.4 | cdi:DIP0499 or cdd:CDCE8392_0451 or cdi:DIP0497 or mtuc:J113_12080 | -
Cytochrome C Oxidase | O2 + 4 H+ + 4 Cytochrome c2+ <=> 2 H2O + 4 Cytochrome c3+ | cytosol | 1.7.2.1, 1.9.3.1 | cdi:DIP1627 or cdi:DIP1629 or cdi:DIP1864 | -
cardiolipin hydrolase (periplasm, n-C18:0) | cardiolipin tetraoctadecanoyl + H2O <=> 1,2-dioctadecanoyl-sn-glycerol 3-phosphate + Phosphatidylglycerol dioctadecanoyl | cytosol | - | - | -
Phospholipase A2 (phosphatidate, n-C18:0) (periplasm) | H2O + 1,2-dioctadecanoyl-sn-glycerol 3-phosphate <=> 2 H+ + ocdca + 1-octadecanoyl-sn-glycerol 3-phosphate | cytosol | 3.1.1.4 | - | -
cardiolipin synthase (periplasmic, n-C18:0) | 2 Phosphatidylglycerol dioctadecanoyl <=> Glycerol + cardiolipin tetraoctadecanoyl | cytosol | - | - | -

Genes: pecq:AD017_30410, cde:CDHC02_1427, cdh:CDB402_0730, cdi:DIP0499, cdd:CDCE8392_0451, cdi:DIP0497, mtuc:J113_12080, cdp:CD241_1049, lxy:O159_26620, fia:NA23_08250, bfa:Bfae_09350, nsr:NS506_02730, cdip:ERS451417_01500, cdr:CDHC03_1396, cde:CDHC02_0740, dal:Dalk_2742, cdz:CD31A_1086, rum:CK1_05510, rsa:RSal33209_0845, cdd:CDCE8392_0235, cdh:CDB402_0542, cdp:CD241_1798, cdz:CD31A_1537, cfk:CFRA_07540, tpe:Tpen_1824, cdp:CD241_0307, ehr:EHR_12850, cthm:CFE_2278, halc:EY643_06555, cde:CDHC02_1315, cdd:CDCE8392_0370, cdip:ERS451417_02020, rpe:RPE_1761, rpc:RPC_4017, cad:Curi_c25190, gak:X907_0578, bsym:CIT39_26695, bbt:BBta_6984, has:Halsa_0780, cda:CDHC04_0905, scl:sce1764, dei:C4375_17490, metm:MSMTP_1866, pcay:FRD00_14370, paco:AACT_2886, rhl:LPU83_1686, scl:sce8626, rom:EI983_05580, lxy:O159_27230, mfol:DXT68_14260, sgs:AVL59_43885, lfr:LC40_0226, cds:CDC7B_1922, bmyo:BG05_2495, cdh:CDB402_2106, nga:Ngar_c06000, taa:NMY3_00408, tav:G4V39_07830, rbi:RB2501_13549, nco:AAW31_01730, cde:CDHC02_0726, cdb:CDBH8_1052, cdh:CDB402_2232, ain:Acin_1215, micg:GJV80_20440, lcu:PL11_004855, rhj:HZY79_12550, cdd:CDCE8392_1411, emg:BBD33_11400, cde:CDHC02_0973, lagg:B0E33_10030, vei:Veis_0353, cmd:B841_12100, hpaz:K756_11830, cdi:DIP1098, cdi:DIP1099, cdr:CDHC03_2034, mshg:MSG_01621, bmyc:DJ92_1849, cdp:CD241_1214, ere:EUBREC_2390, fnu:FN1424, cdi:DIP1325, vrm:44547418_01214, cdp:CD241_2130, cdi:DIP1627, cdi:DIP1629, cdi:DIP1864, cdp:CD241_2092, mro:MROS_1678, cdr:CDHC03_0574, cdh:CDB402_0864, mgos:DIU38_006105, ppz:H045_08195, cdi:DIP0868, chu:CHU_2535, cdh:CDB402_0187, cdi:DIP0692, cde:CDHC02_1453, cdi:DIP1618, cap:CLDAP_24570, cdi:DIP1687, cfi:Celf_3354, cdb:CDBH8_0485, aau:AAur_0318, cdz:CD31A_1655, cdh:CDB402_0167, cdi:DIP1304, cdi:DIP1088